Metabolic pathways - Chenopodium quinoa (quinoa) (part 1 of 9)
KEGG pathway cqi01100
Organism: Chenopodium quinoa (quinoa) (Eukaryotes > Plants > Eudicots > Goosefoot family)
The steps and any description are KEGG's general ones. This genome's genes are matched to them by orthology.
Only part of this genome's gene assignments is listed here.
Class: Pathway map

beta-Oxidation (module M00087, complete in this genome):
Step 1: Palmitoyl-CoA <=> trans-Hexadec-2-enoyl-CoA. Palmitoyl-CoA + FAD <=> trans-Hexadec-2-enoyl-CoA + FADH2 (R01279, EC 1.3.3.6). Catalysed by acyl-CoA oxidase: 110682188, 110689989, 110710870, 110718230, 110722825, 110732363, 110733915.
Step 2: trans-Hexadec-2-enoyl-CoA <=> (S)-3-Hydroxyhexadecanoyl-CoA. (S)-3-Hydroxyhexadecanoyl-CoA <=> trans-Hexadec-2-enoyl-CoA + H2O (R04738, EC 4.2.1.17). Catalysed by enoyl-CoA hydratase: 110697293, 110738220; enoyl-CoA hydratase/3-hydroxyacyl-CoA dehydrogenase: 110690998, 110707751.
Step 3: (S)-3-Hydroxyhexadecanoyl-CoA <=> 3-Oxopalmitoyl-CoA. (S)-3-Hydroxyhexadecanoyl-CoA + NAD+ <=> 3-Oxopalmitoyl-CoA + NADH + H+ (R04737, EC 1.1.1.211, 1.1.1.35). Catalysed by enoyl-CoA hydratase/3-hydroxyacyl-CoA dehydrogenase: 110690998, 110707751.
Step 4: 3-Oxopalmitoyl-CoA <=> Tetradecanoyl-CoA + Acetyl-CoA. Reaction R03991.
Step 5: Tetradecanoyl-CoA <=> trans-Tetradec-2-enoyl-CoA. Tetradecanoyl-CoA + FAD <=> trans-Tetradec-2-enoyl-CoA + FADH2 (R03990, EC 1.3.3.6). Catalysed by acyl-CoA oxidase: 110682188, 110689989, 110710870, 110718230, 110722825, 110732363, 110733915.
Step 6: trans-Tetradec-2-enoyl-CoA <=> (S)-3-Hydroxytetradecanoyl-CoA. (S)-3-Hydroxytetradecanoyl-CoA <=> trans-Tetradec-2-enoyl-CoA + H2O (R04740, EC 4.2.1.17). Catalysed by enoyl-CoA hydratase: 110697293, 110738220; enoyl-CoA hydratase/3-hydroxyacyl-CoA dehydrogenase: 110690998, 110707751.
Step 7: (S)-3-Hydroxytetradecanoyl-CoA <=> 3-Oxotetradecanoyl-CoA. (S)-3-Hydroxytetradecanoyl-CoA + NAD+ <=> 3-Oxotetradecanoyl-CoA + NADH (R04739, EC 1.1.1.211, 1.1.1.35). Catalysed by enoyl-CoA hydratase/3-hydroxyacyl-CoA dehydrogenase: 110690998, 110707751.
Step 8: 3-Oxotetradecanoyl-CoA <=> Lauroyl-CoA + Acetyl-CoA. Reaction R03858.
Step 9: Lauroyl-CoA <=> 2-trans-Dodecenoyl-CoA. Lauroyl-CoA + FAD <=> 2-trans-Dodecenoyl-CoA + FADH2 (R03857, EC 1.3.3.6). Catalysed by acyl-CoA oxidase: 110682188, 110689989, 110710870, 110718230, 110722825, 110732363, 110733915.
Step 10: 2-trans-Dodecenoyl-CoA <=> (S)-3-Hydroxydodecanoyl-CoA. (S)-3-Hydroxydodecanoyl-CoA <=> 2-trans-Dodecenoyl-CoA + H2O (R04170, EC 4.2.1.17). Catalysed by enoyl-CoA hydratase: 110697293, 110738220; enoyl-CoA hydratase/3-hydroxyacyl-CoA dehydrogenase: 110690998, 110707751.
Step 11: (S)-3-Hydroxydodecanoyl-CoA <=> 3-Oxododecanoyl-CoA. (S)-3-Hydroxydodecanoyl-CoA + NAD+ <=> 3-Oxododecanoyl-CoA + NADH + H+ (R04741, EC 1.1.1.211, 1.1.1.35). Catalysed by enoyl-CoA hydratase/3-hydroxyacyl-CoA dehydrogenase: 110690998, 110707751.
Step 12: 3-Oxododecanoyl-CoA <=> Decanoyl-CoA + Acetyl-CoA. Reaction R04742.
Step 13: Decanoyl-CoA <=> trans-Dec-2-enoyl-CoA. Decanoyl-CoA + FAD <=> trans-Dec-2-enoyl-CoA + FADH2 (R04754, EC 1.3.3.6). Catalysed by acyl-CoA oxidase: 110682188, 110689989, 110710870, 110718230, 110722825, 110732363, 110733915.
Step 14: trans-Dec-2-enoyl-CoA <=> (S)-Hydroxydecanoyl-CoA. (S)-Hydroxydecanoyl-CoA <=> trans-Dec-2-enoyl-CoA + H2O (R04744, EC 4.2.1.17). Catalysed by enoyl-CoA hydratase: 110697293, 110738220; enoyl-CoA hydratase/3-hydroxyacyl-CoA dehydrogenase: 110690998, 110707751.
Step 15: (S)-Hydroxydecanoyl-CoA <=> 3-Oxodecanoyl-CoA. (S)-Hydroxydecanoyl-CoA + NAD+ <=> 3-Oxodecanoyl-CoA + NADH + H+ (R04743, EC 1.1.1.211, 1.1.1.35). Catalysed by enoyl-CoA hydratase/3-hydroxyacyl-CoA dehydrogenase: 110690998, 110707751.
Step 16: 3-Oxodecanoyl-CoA <=> Octanoyl-CoA + Acetyl-CoA. Reaction R03778.
Step 17: Octanoyl-CoA <=> trans-Oct-2-enoyl-CoA. Octanoyl-CoA + FAD <=> trans-Oct-2-enoyl-CoA + FADH2 (R03777, EC 1.3.3.6). Catalysed by acyl-CoA oxidase: 110682188, 110689989, 110710870, 110718230, 110722825, 110732363, 110733915.
Step 18: trans-Oct-2-enoyl-CoA <=> (S)-3-Hydroxyoctanoyl-CoA. (S)-3-Hydroxyoctanoyl-CoA <=> trans-Oct-2-enoyl-CoA + H2O (R04746, EC 4.2.1.17). Catalysed by enoyl-CoA hydratase: 110697293, 110738220; enoyl-CoA hydratase/3-hydroxyacyl-CoA dehydrogenase: 110690998, 110707751.
Step 19: (S)-3-Hydroxyoctanoyl-CoA <=> 3-Oxooctanoyl-CoA. (S)-3-Hydroxyoctanoyl-CoA + NAD+ <=> 3-Oxooctanoyl-CoA + NADH + H+ (R04745, EC 1.1.1.211, 1.1.1.35). Catalysed by enoyl-CoA hydratase/3-hydroxyacyl-CoA dehydrogenase: 110690998, 110707751.
Step 20: 3-Oxooctanoyl-CoA <=> Hexanoyl-CoA + Acetyl-CoA. Reaction R04747.
Step 21: Hexanoyl-CoA <=> trans-Hex-2-enoyl-CoA. Hexanoyl-CoA + FAD <=> trans-Hex-2-enoyl-CoA + FADH2 (R04751, EC 1.3.3.6). Catalysed by acyl-CoA oxidase: 110682188, 110689989, 110710870, 110718230, 110722825, 110732363, 110733915.
Step 22: trans-Hex-2-enoyl-CoA <=> (S)-Hydroxyhexanoyl-CoA. (S)-Hydroxyhexanoyl-CoA <=> trans-Hex-2-enoyl-CoA + H2O (R04749, EC 4.2.1.17). Catalysed by enoyl-CoA hydratase: 110697293, 110738220; enoyl-CoA hydratase/3-hydroxyacyl-CoA dehydrogenase: 110690998, 110707751.
Step 23: (S)-Hydroxyhexanoyl-CoA <=> 3-Oxohexanoyl-CoA. (S)-Hydroxyhexanoyl-CoA + NAD+ <=> 3-Oxohexanoyl-CoA + NADH + H+ (R04748, EC 1.1.1.211, 1.1.1.35). Catalysed by enoyl-CoA hydratase/3-hydroxyacyl-CoA dehydrogenase: 110690998, 110707751.
Step 24: 3-Oxohexanoyl-CoA <=> Butanoyl-CoA + Acetyl-CoA. Acetyl-CoA + Butanoyl-CoA <=> CoA + 3-Oxohexanoyl-CoA (R01177, EC 2.3.1.9). Catalysed by acetyl-CoA C-acetyltransferase: 110707017, 110712141, 110730839, 110735521.
Step 25: Butanoyl-CoA <=> Crotonoyl-CoA. Butanoyl-CoA + FAD <=> FADH2 + Crotonoyl-CoA (R01175, EC 1.3.3.6). Catalysed by acyl-CoA oxidase: 110682188, 110689989, 110710870, 110718230, 110722825, 110732363, 110733915.
Step 26: Crotonoyl-CoA <=> (S)-3-Hydroxybutanoyl-CoA. (S)-3-Hydroxybutanoyl-CoA <=> Crotonoyl-CoA + H2O (R03026, EC 4.2.1.17). Catalysed by enoyl-CoA hydratase: 110697293, 110738220; enoyl-CoA hydratase/3-hydroxyacyl-CoA dehydrogenase: 110690998, 110707751.
Step 27: (S)-3-Hydroxybutanoyl-CoA <=> Acetoacetyl-CoA. (S)-3-Hydroxybutanoyl-CoA + NAD+ <=> Acetoacetyl-CoA + NADH + H+ (R01975, EC 1.1.1.35). Catalysed by enoyl-CoA hydratase/3-hydroxyacyl-CoA dehydrogenase: 110690998, 110707751.
Step 28: Acetoacetyl-CoA <=> Acetyl-CoA. 2 Acetyl-CoA <=> CoA + Acetoacetyl-CoA (R00238, EC 2.3.1.9). Catalysed by acetyl-CoA C-acetyltransferase: 110707017, 110712141, 110730839, 110735521.

Phytosterol biosynthesis, squalene 2,3-epoxide => campesterol/sitosterol (module M00917, complete in this genome):
Step 1: (S)-2,3-Epoxysqualene <=> Cycloartenol (R03200, EC 5.4.99.8). Catalysed by cycloartenol synthase: 110692780, 110696535.
Step 2: Cycloartenol <=> 24-Methylidenecycloartanol. Cycloartenol + S-Adenosyl-L-methionine <=> 24-Methylidenecycloartanol + S-Adenosyl-L-homocysteine (R07481, EC 2.1.1.41). Catalysed by sterol 24-C-methyltransferase: 110702765, 110705694.
Step 3: 24-Methylidenecycloartanol <=> 3beta-Hydroxy-4beta,14alpha-dimethyl-9beta,19-cyclo-5alpha-ergost-24(24(1))-en-4alpha-carboxylate. 24-Methylidenecycloartanol + 6 Ferrocytochrome b5 + 3 Oxygen + 6 H+ <=> 3beta-Hydroxy-4beta,14alpha-dimethyl-9beta,19-cyclo-5alpha-ergost-24(24(1))-en-4alpha-carboxylate + 6 Ferricytochrome b5 + 4 H2O (R12377, EC 1.14.18.10). Catalysed by plant 4,4-dimethylsterol C-4alpha-methyl-monooxygenase: 110684683, 110702588, 110719378, 110729310, 110729358.
Step 4: 3beta-Hydroxy-4beta,14alpha-dimethyl-9beta,19-cyclo-5alpha-ergost-24(24(1))-en-4alpha-carboxylate <=> Cycloeucalenone. 3beta-Hydroxy-4beta,14alpha-dimethyl-9beta,19-cyclo-5alpha-ergost-24(24(1))-en-4alpha-carboxylate + NAD+ <=> Cycloeucalenone + NADH + CO2 + H+ (R12371, EC 1.1.1.418). Catalysed by plant 3beta-hydroxysteroid-4alpha-carboxylate 3-dehydrogenase: 110682749, 110696539, 110717644, 110738779.
Step 5: Cycloeucalenone <=> Cycloeucalenol. Reaction R12399.
Step 6: Cycloeucalenol <=> Obtusifoliol (R03775, EC 5.5.1.9). Catalysed by cycloeucalenol cycloisomerase: 110704787, 110707516, 110709473.
Step 7: Obtusifoliol <=> 4alpha-Methyl-5alpha-ergosta-8,14,24(28)-trien-3beta-ol. Obtusifoliol + 3 [Reduced NADPH---hemoprotein reductase] + 3 Oxygen <=> 4alpha-Methyl-5alpha-ergosta-8,14,24(28)-trien-3beta-ol + Formate + 3 [Oxidized NADPH---hemoprotein reductase] + 4 H2O (R05731, EC 1.14.14.154). Catalysed by sterol 14alpha-demethylase: 110688005, 110689907, 110720468, 110721571, 110726681, 110728819, 110728821, 110728822.
Step 8: 4alpha-Methyl-5alpha-ergosta-8,14,24(28)-trien-3beta-ol <=> 4alpha-Methylfecosterol. 4alpha-Methyl-5alpha-ergosta-8,14,24(28)-trien-3beta-ol + NADPH + H+ <=> 4alpha-Methylfecosterol + NADP+ (R07483, EC 1.3.1.70). Catalysed by Delta14-sterol reductase: 110709402, 110729390.
Step 9: 4alpha-Methylfecosterol <=> 24-Methylenelophenol (R07484, EC 5.3.3.5). Catalysed by cholestenol Delta-isomerase: 110708004, 110725577, 110725579.
Step 10: 24-Methylenelophenol <=> 24-Ethylidenelophenol. S-Adenosyl-L-methionine + 24-Methylenelophenol <=> S-Adenosyl-L-homocysteine + 24-Ethylidenelophenol (R05776, EC 2.1.1.143). Catalysed by 24-methylenesterol C-methyltransferase: 110703617, 110715078, 110721664.
Step 11: 24-Ethylidenelophenol <=> 4alpha-Carboxy-stigmasta-7,24(24(1))-dien-3beta-ol. 24-Ethylidenelophenol + 6 Ferrocytochrome b5 + 3 Oxygen + 6 H+ <=> 4alpha-Carboxy-stigmasta-7,24(24(1))-dien-3beta-ol + 6 Ferricytochrome b5 + 4 H2O (R12379, EC 1.14.18.11). Catalysed by plant 4alpha-monomethylsterol monooxygenase: 110683366, 110688354.
Step 12: 4alpha-Carboxy-stigmasta-7,24(24(1))-dien-3beta-ol <=> Avenastenone. 4alpha-Carboxy-stigmasta-7,24(24(1))-dien-3beta-ol + NAD+ <=> Avenastenone + NADH + CO2 + H+ (R12376, EC 1.1.1.418). Catalysed by plant 3beta-hydroxysteroid-4alpha-carboxylate 3-dehydrogenase: 110682749, 110696539, 110717644, 110738779.
Step 13: Avenastenone <=> Delta7-Avenasterol. Reaction R12401.
Step 14: Delta7-Avenasterol <=> 5-Dehydroavenasterol. Delta7-Avenasterol + 2 Ferrocytochrome b5 + Oxygen + 2 H+ <=> 5-Dehydroavenasterol + 2 Ferricytochrome b5 + 2 H2O (R07486, EC 1.14.19.20). Catalysed by Delta7-sterol 5-desaturase: 110692968, 110725245, 110725405, 110728228.
Step 15: 5-Dehydroavenasterol <=> Isofucosterol (R07487, EC 1.3.1.21). Catalysed by 7-dehydrocholesterol reductase: 110687958, 110726750.
Step 16: Isofucosterol <=> beta-Sitosterol. Isofucosterol + NADPH + H+ <=> beta-Sitosterol + NADP+ (R07488, EC 1.3.1.-). Catalysed by Delta24-sterol reductase: 110691763, 110691979, 110702045, 110735089.
Step 17: From the product of step 9: 24-Methylenelophenol <=> 3beta-Hydroxyergosta-7,24(24(1))-dien-4alpha-carboxylate. 24-Methylenelophenol + 6 Ferrocytochrome b5 + 3 Oxygen + 6 H+ <=> 3beta-Hydroxyergosta-7,24(24(1))-dien-4alpha-carboxylate + 6 Ferricytochrome b5 + 4 H2O (R12378, EC 1.14.18.11). Catalysed by plant 4alpha-monomethylsterol monooxygenase: 110683366, 110688354.
Step 18: 3beta-Hydroxyergosta-7,24(24(1))-dien-4alpha-carboxylate <=> Episterone. 3beta-Hydroxyergosta-7,24(24(1))-dien-4alpha-carboxylate + NAD+ <=> Episterone + NADH + CO2 + H+ (R12375, EC 1.1.1.418). Catalysed by plant 3beta-hydroxysteroid-4alpha-carboxylate 3-dehydrogenase: 110682749, 110696539, 110717644, 110738779.
Step 19: Episterone <=> Episterol. Reaction R12400.
Step 20: Episterol <=> 5-Dehydroepisterol. Episterol + 2 Ferrocytochrome b5 + Oxygen + 2 H+ <=> 5-Dehydroepisterol + 2 Ferricytochrome b5 + 2 H2O (R07491, EC 1.14.19.20). Catalysed by Delta7-sterol 5-desaturase: 110692968, 110725245, 110725405, 110728228.
Step 21: 5-Dehydroepisterol <=> 24-Methylenecholesterol (R07492, EC 1.3.1.21). Catalysed by 7-dehydrocholesterol reductase: 110687958, 110726750.
Step 22: 24-Methylenecholesterol <=> Campesterol. 24-Methylenecholesterol + NADPH + H+ <=> Campesterol + NADP+ (R07493, EC 1.3.1.-). Catalysed by Delta24-sterol reductase: 110691763, 110691979, 110702045, 110735089.

Reductive pentose phosphate cycle (Calvin cycle) (module M00165, complete in this genome):
Step 1: CO2 + D-Ribulose 1,5-bisphosphate <=> 3-Phospho-D-glycerate. D-Ribulose 1,5-bisphosphate + CO2 + H2O <=> 2 3-Phospho-D-glycerate (R00024, EC 4.1.1.39). Catalysed by ribulose-bisphosphate carboxylase large chain: rbcL (32958948); ribulose-bisphosphate carboxylase small chain: 110700721, 110720402, 110720403, 110720405, 110728202, 110728204, 110728206, 110734228, 110735075.
Step 2: 3-Phospho-D-glycerate <=> 3-Phospho-D-glyceroyl phosphate. ATP + 3-Phospho-D-glycerate <=> ADP + 3-Phospho-D-glyceroyl phosphate (R01512, EC 2.7.2.3). Catalysed by phosphoglycerate kinase: 110685595, 110690292, 110713524, 110717206, 110722395, 110722396, 110728752.
Step 3: 3-Phospho-D-glyceroyl phosphate <=> D-Glyceraldehyde 3-phosphate. D-Glyceraldehyde 3-phosphate + Orthophosphate + NAD+ <=> 3-Phospho-D-glyceroyl phosphate + NADH + H+ (R01061, EC 1.2.1.12). Catalysed by glyceraldehyde 3-phosphate dehydrogenase (phosphorylating): 110697499, 110702866, 110710411, 110712417, 110722419. Alternatively: D-Glyceraldehyde 3-phosphate + Orthophosphate + NADP+ <=> 3-Phospho-D-glyceroyl phosphate + NADPH + H+ (R01063, EC 1.2.1.13). Catalysed by glyceraldehyde-3-phosphate dehydrogenase (NADP+) (phosphorylating): 110685524, 110700727, 110711214.
Step 4: D-Glyceraldehyde 3-phosphate <=> Glycerone phosphate (R01015, EC 5.3.1.1). Catalysed by triosephosphate isomerase (TIM): 110684055, 110688416, 110715298, 110718584, 110733287, 110739768.
Step 5: D-Glyceraldehyde 3-phosphate + Glycerone phosphate <=> D-Fructose 1,6-bisphosphate. D-Fructose 1,6-bisphosphate <=> Glycerone phosphate + D-Glyceraldehyde 3-phosphate (R01068, EC 4.1.2.13). Catalysed by fructose-bisphosphate aldolase, class I: 110695777, 110701331, 110705177, 110707065, 110709420, 110711044, 110712767, 110712768, 110718872, 110729347, 110729370, 110736667.
Step 6: D-Fructose 1,6-bisphosphate <=> D-Fructose 6-phosphate. D-Fructose 1,6-bisphosphate + H2O <=> D-Fructose 6-phosphate + Orthophosphate (R00762, EC 3.1.3.11). Catalysed by fructose-1,6-bisphosphatase I: 110716244, 110724145, 110725867, 110735721, 110737921, 110740069.
Step 7: D-Fructose 6-phosphate + D-Glyceraldehyde 3-phosphate <=> D-Erythrose 4-phosphate + D-Xylulose 5-phosphate (R01067, EC 2.2.1.1). Catalysed by transketolase: 110697188, 110714594, 110721444, 110738065.
Step 8: D-Erythrose 4-phosphate + Glycerone phosphate <=> Sedoheptulose 1,7-bisphosphate. Sedoheptulose 1,7-bisphosphate <=> Glycerone phosphate + D-Erythrose 4-phosphate (R01829, EC 4.1.2.13). Catalysed by fructose-bisphosphate aldolase, class I: 110695777, 110701331, 110705177, 110707065, 110709420, 110711044, 110712767, 110712768, 110718872, 110729347, 110729370, 110736667.
Step 9: From the product of step 7: D-Erythrose 4-phosphate + D-Fructose 6-phosphate <=> Sedoheptulose 7-phosphate + D-Glyceraldehyde 3-phosphate. Sedoheptulose 7-phosphate + D-Glyceraldehyde 3-phosphate <=> D-Erythrose 4-phosphate + D-Fructose 6-phosphate (R08575, EC 2.2.1.2). Catalysed by transaldolase: 110690455, 110704612, 110711936, 110732741.
Step 10: From the product of step 8: Sedoheptulose 1,7-bisphosphate <=> Sedoheptulose 7-phosphate. Sedoheptulose 1,7-bisphosphate + H2O <=> Sedoheptulose 7-phosphate + Orthophosphate (R01845, EC 3.1.3.37). Catalysed by sedoheptulose-bisphosphatase: 110699228, 110733398.
Step 11: Sedoheptulose 7-phosphate + D-Glyceraldehyde 3-phosphate <=> D-Ribose 5-phosphate + D-Xylulose 5-phosphate (R01641, EC 2.2.1.1). Catalysed by transketolase: 110697188, 110714594, 110721444, 110738065.
Step 12: D-Ribose 5-phosphate <=> D-Ribulose 5-phosphate (R01056, EC 5.3.1.6). Catalysed by ribose 5-phosphate isomerase A: 110708405, 110708736, 110736796, 110737112.
Step 13: From the product of step 11: D-Xylulose 5-phosphate <=> D-Ribulose 5-phosphate. D-Ribulose 5-phosphate <=> D-Xylulose 5-phosphate (R01529, EC 5.1.3.1). Catalysed by ribulose-phosphate 3-epimerase: 110700624, 110726421, 110734202, 110735068.
Step 14: D-Ribulose 5-phosphate <=> D-Ribulose 1,5-bisphosphate. ATP + D-Ribulose 5-phosphate <=> ADP + D-Ribulose 1,5-bisphosphate (R01523, EC 2.7.1.19). Catalysed by phosphoribulokinase: 110730081, 110732642.

Monolignol biosynthesis, phenylalanine/tyrosine => monolignol (module M00039, complete in this genome):
Step 1: L-Phenylalanine <=> trans-Cinnamate. L-Phenylalanine <=> trans-Cinnamate + Ammonia (R00697, EC 4.3.1.24). Catalysed by phenylalanine ammonia-lyase: 110697690, 110724960.
Step 2: trans-Cinnamate <=> 4-Coumarate. trans-Cinnamate + [Reduced NADPH---hemoprotein reductase] + Oxygen <=> 4-Coumarate + [Oxidized NADPH---hemoprotein reductase] + H2O (R02253, EC 1.14.14.91). Catalysed by trans-cinnamate 4-monooxygenase: 110683790, 110684225, 110684642, 110710327.
Step 3: New starting compound: L-Tyrosine <=> 4-Coumarate. Reaction R00737.
Step 4: 4-Coumarate <=> p-Coumaroyl-CoA. ATP + 4-Coumarate + CoA <=> AMP + Diphosphate + p-Coumaroyl-CoA (R01616, EC 6.2.1.12). Catalysed by 4-coumarate--CoA ligase: 110690543, 110691727, 110693016, 110711057, 110717359, 110721099, 110724262, 110730085, 110730923, 110732640, 110739783.
Step 5: p-Coumaroyl-CoA <=> 4-Hydroxycinnamyl aldehyde. 4-Hydroxycinnamyl aldehyde + CoA + NADP+ <=> p-Coumaroyl-CoA + NADPH + H+ (R01615, EC 1.2.1.44). Catalysed by cinnamoyl-CoA reductase: 110684970, 110739964.
Step 6: 4-Hydroxycinnamyl aldehyde <=> 4-Coumaryl alcohol. 4-Hydroxycinnamyl aldehyde + NADPH + H+ <=> 4-Coumaryl alcohol + NADP+ (R07437, EC 1.1.1.195). Catalysed by cinnamyl-alcohol dehydrogenase: 110682049, 110695210, 110716510, 110718807, 110721692, 110725483, 110725801, 110735199, 110735772, 110735775; cinnamyl-alcohol dehydrogenase: 110692824, 110700578, 110726468, 110732668, 110739682.
Step 7: From the product of step 4: p-Coumaroyl-CoA <=> 4-Coumaroylshikimate. p-Coumaroyl-CoA + Shikimate <=> CoA + 4-Coumaroylshikimate (R02416, EC 2.3.1.133). Catalysed by shikimate O-hydroxycinnamoyltransferase: 110691364, 110691476, 110691479, 110692059, 110692062, 110701052, 110701770, 110702341, 110707261, 110707500, 110710197, 110713038, 110713064, 110713661, 110713781, 110714723, 110715891, 110720048, 110721750, 110721983, 110729785, 110736384.
Step 8: 4-Coumaroylshikimate <=> 5-O-Caffeoylshikimic acid. 4-Coumaroylshikimate + [Reduced NADPH---hemoprotein reductase] + Oxygen <=> 5-O-Caffeoylshikimic acid + [Oxidized NADPH---hemoprotein reductase] + H2O (R06582, EC 1.14.14.96). Catalysed by 5-O-(4-coumaroyl)-D-quinate 3'-monooxygenase: 110709209, 110711729, 110714717, 110714951, 110717575, 110720052.
Step 9: 5-O-Caffeoylshikimic acid <=> Caffeoyl-CoA. 5-O-Caffeoylshikimic acid + CoA <=> Caffeoyl-CoA + Shikimate (R07433, EC 2.3.1.133). Catalysed by shikimate O-hydroxycinnamoyltransferase: 110691364, 110691476, 110691479, 110692059, 110692062, 110701052, 110701770, 110702341, 110707261, 110707500, 110710197, 110713038, 110713064, 110713661, 110713781, 110714723, 110715891, 110720048, 110721750, 110721983, 110729785, 110736384.
Step 10: Caffeoyl-CoA <=> Feruloyl-CoA. S-Adenosyl-L-methionine + Caffeoyl-CoA <=> S-Adenosyl-L-homocysteine + Feruloyl-CoA (R01942, EC 2.1.1.104). Catalysed by caffeoyl-CoA O-methyltransferase: 110682322, 110682328, 110703828, 110710877, 110710887, 110712373, 110712374, 110716571, 110716610, 110716716, 110716799, 110716920, 110716973, 110717594, 110718739.
Step 11: Feruloyl-CoA <=> Coniferyl aldehyde. Coniferyl aldehyde + CoA + NADP+ <=> Feruloyl-CoA + NADPH + H+ (R02193, EC 1.2.1.44). Catalysed by cinnamoyl-CoA reductase: 110684970, 110739964.
Step 12: Coniferyl aldehyde <=> Coniferyl alcohol. Coniferyl alcohol + NADP+ <=> Coniferyl aldehyde + NADPH + H+ (R02593, EC 1.1.1.195). Catalysed by cinnamyl-alcohol dehydrogenase: 110682049, 110695210, 110716510, 110718807, 110721692, 110725483, 110725801, 110735199, 110735772, 110735775; cinnamyl-alcohol dehydrogenase: 110692824, 110700578, 110726468, 110732668, 110739682.
Step 13: From the product of step 11: Coniferyl aldehyde <=> 5-Hydroxyconiferaldehyde. Coniferyl aldehyde + NADPH + H+ + Oxygen <=> 5-Hydroxyconiferaldehyde + NADP+ + H2O (R06572, EC 1.14.13.-). Catalysed by ferulate-5-hydroxylase: 110685879.
Step 14: 5-Hydroxyconiferaldehyde <=> Sinapoyl aldehyde. 5-Hydroxyconiferaldehyde + S-Adenosyl-L-methionine <=> Sinapoyl aldehyde + S-Adenosyl-L-homocysteine (R06576, EC 2.1.1.68). Catalysed by caffeic acid 3-O-methyltransferase / acetylserotonin O-methyltransferase / flavone 3'-O-methyltransferase: 110685492, 110690251, 110692919, 110692921, 110693058, 110697403, 110697782, 110713433, 110713990, 110713992, 110724195, 110727557, 110727590, 110727597, 110729489, 110729654, 110731660, 110731662.
Step 15: Sinapoyl aldehyde <=> Sinapyl alcohol. Sinapyl alcohol + NADP+ <=> Sinapoyl aldehyde + NADPH + H+ (R03918, EC 1.1.1.195). Catalysed by cinnamyl-alcohol dehydrogenase: 110682049, 110695210, 110716510, 110718807, 110721692, 110725483, 110725801, 110735199, 110735772, 110735775; cinnamyl-alcohol dehydrogenase: 110692824, 110700578, 110726468, 110732668, 110739682.

Fatty acid biosynthesis, elongation (module M00083, complete in this genome):
Step 1: Acetyl-[acyl-carrier protein] + Malonyl-[acyl-carrier protein] <=> Acetoacetyl-[acp]. Acetyl-[acyl-carrier protein] + Malonyl-[acyl-carrier protein] <=> Acetoacetyl-[acp] + CO2 + Acyl-carrier protein (R04355, EC 2.3.1.179). Catalysed by 3-oxoacyl-[acyl-carrier-protein] synthase II: 110691882, 110701938, 110721806.
Step 2: Acetoacetyl-[acp] <=> (3R)-3-Hydroxybutanoyl-[acyl-carrier protein]. (3R)-3-Hydroxybutanoyl-[acyl-carrier protein] + NADP+ <=> Acetoacetyl-[acp] + NADPH + H+ (R04533, EC 1.1.1.100). Catalysed by 3-oxoacyl-[acyl-carrier protein] reductase: 110702855, 110707435, 110712365.
Step 3: (3R)-3-Hydroxybutanoyl-[acyl-carrier protein] <=> But-2-enoyl-[acyl-carrier protein]. Reaction R04428.
Step 4: But-2-enoyl-[acyl-carrier protein] <=> Butyryl-[acp]. Reaction R04429 or R04430.
Step 5: Butyryl-[acp] + Malonyl-[acyl-carrier protein] <=> 3-Oxohexanoyl-[acp]. Butyryl-[acp] + Malonyl-[acyl-carrier protein] <=> 3-Oxohexanoyl-[acp] + CO2 + Acyl-carrier protein (R04952, EC 2.3.1.179). Catalysed by 3-oxoacyl-[acyl-carrier-protein] synthase II: 110691882, 110701938, 110721806.
Step 6: 3-Oxohexanoyl-[acp] <=> (3R)-3-Hydroxyhexanoyl-[acyl-carrier protein]. (3R)-3-Hydroxyhexanoyl-[acyl-carrier protein] + NADP+ <=> 3-Oxohexanoyl-[acp] + NADPH + H+ (R04953, EC 1.1.1.100). Catalysed by 3-oxoacyl-[acyl-carrier protein] reductase: 110702855, 110707435, 110712365.
Step 7: (3R)-3-Hydroxyhexanoyl-[acyl-carrier protein] <=> trans-Hex-2-enoyl-[acp]. Reaction R04954.
Step 8: trans-Hex-2-enoyl-[acp] <=> Hexanoyl-[acp]. Reaction R04955 or R04956.
Step 9: Hexanoyl-[acp] + Malonyl-[acyl-carrier protein] <=> 3-Oxooctanoyl-[acp]. Hexanoyl-[acp] + Malonyl-[acyl-carrier protein] <=> 3-Oxooctanoyl-[acp] + CO2 + Acyl-carrier protein (R04957, EC 2.3.1.179). Catalysed by 3-oxoacyl-[acyl-carrier-protein] synthase II: 110691882, 110701938, 110721806.
Step 10: 3-Oxooctanoyl-[acp] <=> (3R)-3-Hydroxyoctanoyl-[acyl-carrier protein]. (3R)-3-Hydroxyoctanoyl-[acyl-carrier protein] + NADP+ <=> 3-Oxooctanoyl-[acp] + NADPH + H+ (R04536, EC 1.1.1.100). Catalysed by 3-oxoacyl-[acyl-carrier protein] reductase: 110702855, 110707435, 110712365.
Step 11: (3R)-3-Hydroxyoctanoyl-[acyl-carrier protein] <=> trans-Oct-2-enoyl-[acp]. Reaction R04537.
Step 12: trans-Oct-2-enoyl-[acp] <=> Octanoyl-[acp]. Reaction R04958 or R04959.
Step 13: Octanoyl-[acp] + Malonyl-[acyl-carrier protein] <=> 3-Oxodecanoyl-[acp]. Octanoyl-[acp] + Malonyl-[acyl-carrier protein] <=> 3-Oxodecanoyl-[acp] + CO2 + Acyl-carrier protein (R04960, EC 2.3.1.179). Catalysed by 3-oxoacyl-[acyl-carrier-protein] synthase II: 110691882, 110701938, 110721806.
Step 14: 3-Oxodecanoyl-[acp] <=> (3R)-3-Hydroxydecanoyl-[acyl-carrier protein]. (3R)-3-Hydroxydecanoyl-[acyl-carrier protein] + NADP+ <=> 3-Oxodecanoyl-[acp] + NADPH (R04534, EC 1.1.1.100). Catalysed by 3-oxoacyl-[acyl-carrier protein] reductase: 110702855, 110707435, 110712365.
Step 15: (3R)-3-Hydroxydecanoyl-[acyl-carrier protein] <=> trans-Dec-2-enoyl-[acp]. Reaction R04535.
Step 16: trans-Dec-2-enoyl-[acp] <=> Decanoyl-[acp]. Reaction R04961 or R04962.
Step 17: Decanoyl-[acp] + Malonyl-[acyl-carrier protein] <=> 3-Oxododecanoyl-[acp]. Decanoyl-[acp] + Malonyl-[acyl-carrier protein] <=> 3-Oxododecanoyl-[acp] + CO2 + Acyl-carrier protein (R04963, EC 2.3.1.179). Catalysed by 3-oxoacyl-[acyl-carrier-protein] synthase II: 110691882, 110701938, 110721806.
Step 18: 3-Oxododecanoyl-[acp] <=> (3R)-3-Hydroxydodecanoyl-[acyl-carrier protein]. (3R)-3-Hydroxydodecanoyl-[acyl-carrier protein] + NADP+ <=> 3-Oxododecanoyl-[acp] + NADPH + H+ (R04964, EC 1.1.1.100). Catalysed by 3-oxoacyl-[acyl-carrier protein] reductase: 110702855, 110707435, 110712365.
Step 19: (3R)-3-Hydroxydodecanoyl-[acyl-carrier protein] <=> trans-Dodec-2-enoyl-[acp]. Reaction R04965.
Step 20: trans-Dodec-2-enoyl-[acp] <=> Dodecanoyl-[acyl-carrier protein]. Reaction R04724 or R04725.
Step 21: Dodecanoyl-[acyl-carrier protein] + Malonyl-[acyl-carrier protein] <=> 3-Oxotetradecanoyl-[acp]. Dodecanoyl-[acyl-carrier protein] + Malonyl-[acyl-carrier protein] <=> 3-Oxotetradecanoyl-[acp] + CO2 + Acyl-carrier protein (R04726, EC 2.3.1.179). Catalysed by 3-oxoacyl-[acyl-carrier-protein] synthase II: 110691882, 110701938, 110721806.
Step 22: 3-Oxotetradecanoyl-[acp] <=> (3R)-3-Hydroxytetradecanoyl-[acyl-carrier protein]. (3R)-3-Hydroxytetradecanoyl-[acyl-carrier protein] + NADP+ <=> 3-Oxotetradecanoyl-[acp] + NADPH + H+ (R04566, EC 1.1.1.100). Catalysed by 3-oxoacyl-[acyl-carrier protein] reductase: 110702855, 110707435, 110712365.
Step 23: (3R)-3-Hydroxytetradecanoyl-[acyl-carrier protein] <=> trans-Tetradec-2-enoyl-[acp]. Reaction R04568.
Step 24: trans-Tetradec-2-enoyl-[acp] <=> Tetradecanoyl-[acp]. Reaction R04966 or R04967.
Step 25: Tetradecanoyl-[acp] + Malonyl-[acyl-carrier protein] <=> 3-Oxohexadecanoyl-[acp]. Tetradecanoyl-[acp] + Malonyl-[acyl-carrier protein] <=> 3-Oxohexadecanoyl-[acp] + CO2 + Acyl-carrier protein (R04968, EC 2.3.1.179). Catalysed by 3-oxoacyl-[acyl-carrier-protein] synthase II: 110691882, 110701938, 110721806.
Step 26: 3-Oxohexadecanoyl-[acp] <=> (3R)-3-Hydroxypalmitoyl-[acyl-carrier protein]. (3R)-3-Hydroxypalmitoyl-[acyl-carrier protein] + NADP+ <=> 3-Oxohexadecanoyl-[acp] + NADPH + H+ (R04543, EC 1.1.1.100). Catalysed by 3-oxoacyl-[acyl-carrier protein] reductase: 110702855, 110707435, 110712365.
Step 27: (3R)-3-Hydroxypalmitoyl-[acyl-carrier protein] <=> trans-Hexadec-2-enoyl-[acp]. Reaction R04544.
Step 28: trans-Hexadec-2-enoyl-[acp] <=> Hexadecanoyl-[acp]. Reaction R04969 or R04970.

Tocopherol/tocotorienol biosynthesis, homogentisate + phytyl/geranylgeranyl-PP => tocopherol/tocotorienol (module M00112, complete in this genome):
Step 1: Phytyl diphosphate + Homogentisate <=> 2-Methyl-6-phytylquinol. Phytyl diphosphate + Homogentisate <=> 2-Methyl-6-phytylquinol + Diphosphate + CO2 (R07500, EC 2.5.1.115). Catalysed by homogentisate phytyltransferase / homogentisate geranylgeranyltransferase: 110690856, 110706467, 110733734.
Step 2: 2-Methyl-6-phytylquinol <=> 2,3-Dimethyl-5-phytylquinol. 2-Methyl-6-phytylquinol + S-Adenosyl-L-methionine <=> 2,3-Dimethyl-5-phytylquinol + S-Adenosyl-L-homocysteine (R07501, EC 2.1.1.295). Catalysed by MPBQ/MSBQ methyltransferase: 110728964.
Step 3: 2,3-Dimethyl-5-phytylquinol <=> gamma-Tocopherol (R07502, EC 5.5.1.24). Catalysed by tocopherol cyclase: 110705597.
Step 4: gamma-Tocopherol <=> alpha-Tocopherol. S-Adenosyl-L-methionine + gamma-Tocopherol <=> S-Adenosyl-L-homocysteine + alpha-Tocopherol (R07236, EC 2.1.1.95). Catalysed by tocopherol O-methyltransferase: 110693052.
Step 5: From the product of step 1: 2-Methyl-6-phytylquinol <=> delta-Tocopherol (R07503, EC 5.5.1.24). Catalysed by tocopherol cyclase: 110705597.
Step 6: delta-Tocopherol <=> beta-Tocopherol. delta-Tocopherol + S-Adenosyl-L-methionine <=> beta-Tocopherol + S-Adenosyl-L-homocysteine (R07504, EC 2.1.1.95). Catalysed by tocopherol O-methyltransferase: 110693052.
Step 7: From the substrate of step 1: Geranylgeranyl diphosphate + Homogentisate <=> 6-Geranylgeranyl-2-methylbenzene-1,4-diol. Geranylgeranyl diphosphate + Homogentisate <=> Diphosphate + 6-Geranylgeranyl-2-methylbenzene-1,4-diol + CO2 (R10708, EC 2.5.1.116). Catalysed by homogentisate phytyltransferase / homogentisate geranylgeranyltransferase: 110690856, 110706467, 110733734.
Step 8: 6-Geranylgeranyl-2-methylbenzene-1,4-diol <=> 6-Geranylgeranyl-2,3-dimethylbenzene-1,4-diol. S-Adenosyl-L-methionine + 6-Geranylgeranyl-2-methylbenzene-1,4-diol <=> S-Adenosyl-L-homocysteine + 6-Geranylgeranyl-2,3-dimethylbenzene-1,4-diol (R10710, EC 2.1.1.295). Catalysed by MPBQ/MSBQ methyltransferase: 110728964.
Step 9: 6-Geranylgeranyl-2,3-dimethylbenzene-1,4-diol <=> gamma-Tocotrienol. gamma-Tocotrienol <=> 6-Geranylgeranyl-2,3-dimethylbenzene-1,4-diol (R10624, EC 5.5.1.24). Catalysed by tocopherol cyclase: 110705597.
Step 10: gamma-Tocotrienol <=> alpha-Tocotrienol. S-Adenosyl-L-methionine + gamma-Tocotrienol <=> S-Adenosyl-L-homocysteine + alpha-Tocotrienol (R10491, EC 2.1.1.95). Catalysed by tocopherol O-methyltransferase: 110693052.
Step 11: From the product of step 7: 6-Geranylgeranyl-2-methylbenzene-1,4-diol <=> delta-Tocotrienol. delta-Tocotrienol <=> 6-Geranylgeranyl-2-methylbenzene-1,4-diol (R10623, EC 5.5.1.24). Catalysed by tocopherol cyclase: 110705597.
Step 12: delta-Tocotrienol <=> beta-Tocotrienol. S-Adenosyl-L-methionine + delta-Tocotrienol <=> S-Adenosyl-L-homocysteine + beta-Tocotrienol (R10492, EC 2.1.1.95). Catalysed by tocopherol O-methyltransferase: 110693052.

Jasmonic acid biosynthesis (module M00113, complete in this genome):
Step 1: (9Z,12Z,15Z)-Octadecatrienoic acid <=> 13(S)-HPOT. (9Z,12Z,15Z)-Octadecatrienoic acid + Oxygen <=> 13(S)-HPOT (R07869, EC 1.13.11.12). Catalysed by lipoxygenase: 110696152, 110736162.
Step 2: 13(S)-HPOT <=> (9Z,15Z)-(13S)-12,13-Epoxyoctadeca-9,11,15-trienoic acid. 13(S)-HPOT <=> (9Z,15Z)-(13S)-12,13-Epoxyoctadeca-9,11,15-trienoic acid + H2O (R07863, EC 4.2.1.92). Catalysed by hydroperoxide dehydratase: 110686405, 110690148, 110698532, 110698533, 110705015, 110705016, 110705019.
Step 3: (9Z,15Z)-(13S)-12,13-Epoxyoctadeca-9,11,15-trienoic acid <=> (9S,13S,15Z)-12-Oxophyto-10,15-dienoate (R03402, EC 5.3.99.6). Catalysed by allene oxide cyclase: 110691262, 110719970.
Step 4: (9S,13S,15Z)-12-Oxophyto-10,15-dienoate <=> (9S,13S,15Z)-12-Oxo-10,11-dihydrophyto-15-enoate. Reaction R03401.
Step 5: (9S,13S,15Z)-12-Oxo-10,11-dihydrophyto-15-enoate <=> OPC8-CoA. Reaction R07887.
Step 6: OPC8-CoA <=> trans-2-Enoyl-OPC8-CoA. OPC8-CoA + FAD <=> trans-2-Enoyl-OPC8-CoA + FADH2 (R07888, EC 1.3.3.6). Catalysed by acyl-CoA oxidase: 110682188, 110689989, 110710870, 110718230, 110722825, 110732363, 110733915.
Step 7: trans-2-Enoyl-OPC8-CoA => 3-Oxo-OPC8-CoA. 3-Hydroxy-OPC8-CoA <=> trans-2-Enoyl-OPC8-CoA + H2O (R07889, EC 4.2.1.17). Catalysed by enoyl-CoA hydratase/3-hydroxyacyl-CoA dehydrogenase: 110690998, 110707751. Alternatively: 3-Hydroxy-OPC8-CoA + NAD+ <=> 3-Oxo-OPC8-CoA + NADH + H+ (R07890, EC 1.1.1.211, 1.1.1.35). Catalysed by enoyl-CoA hydratase/3-hydroxyacyl-CoA dehydrogenase: 110690998, 110707751.
Step 8: 3-Oxo-OPC8-CoA <=> OPC6-CoA. Reaction R07891.
Step 9: OPC6-CoA <=> trans-2-Enoyl-OPC6-CoA. OPC6-CoA + FAD <=> trans-2-Enoyl-OPC6-CoA + FADH2 (R07892, EC 1.3.3.6). Catalysed by acyl-CoA oxidase: 110682188, 110689989, 110710870, 110718230, 110722825, 110732363, 110733915.
